Path2Models BMID000000141412: Starch and sucrose metabolism
Organism: Staphylococcus aureus (strain JH9)
15 reactions and 15 genes.
The model assigns no subsystems; reactions are grouped by the KEGG pathway of their KEGG reaction, so a group may be only a fragment of its pathway. Arrows are two-way because the pipeline did not curate directions.

- beta-D-fructofuranose 6-phosphate(2-) <=> alpha-D-glucose 6-phosphate(2-) in the intracellular. alpha-D-Glucose 6-phosphate ketol-isomerase (EC 5.3.1.9), encoded by SaurJH9_0962 or SaurJH9_2766.
- alpha-D-glucose 6-phosphate(2-) <=> alpha-D-glucose 1-phosphate(2-) in the intracellular. alpha-D-Glucose 1-phosphate 1,6-phosphomutase (EC 5.4.2.10, 5.4.2.2, 5.4.2.5, 5.4.2.6, 5.4.2.8), encoded by SaurJH9_2517.
- H(+) + diphosphate(3-) + UDP-D-glucose(2-) <=> H(+) + UTP (3-) + alpha-D-glucose 1-phosphate(2-) in the intracellular. UTP:alpha-D-glucose-1-phosphate uridylyltransferase (EC 2.7.7.9), encoded by SaurJH9_2524.
- H(+) + alpha-D-glucose 6-phosphate(2-) + ADP <=> ATP + alpha-D-glucose in the intracellular. ATP:alpha-D-glucose 6-phosphotransferase (EC 2.7.1.1, 2.7.1.2), encoded by SaurJH9_1605.
- sucrose + H2O <=> beta-D-fructofuranose + alpha-D-glucose in the intracellular. sucrose alpha-glucohydrolase (EC 3.2.1.20, 3.2.1.21, 3.2.1.22, 3.2.1.26, 3.2.1.48), encoded by SaurJH9_1564 or SaurJH9_2078.
- maltose + H2O <=> 2 alpha-D-glucose in the intracellular. maltose glucohydrolase (EC 3.2.1.20), encoded by SaurJH9_1564.
- H2O + alpha-D-glucose 6-phosphate(2-) <=> phosphate + alpha-D-glucose in the intracellular. alpha-D-Glucose 6-phosphate phosphohydrolase (EC 3.1.3.9), encoded by SaurJH9_1605.
- H(+) + ADP + beta-D-fructofuranose 6-phosphate(2-) <=> beta-D-fructofuranose + ATP in the intracellular. ATP:D-fructose 6-phosphotransferase (EC 2.7.1.1, 2.7.1.4), encoded by SaurJH9_2077.
- H2O + Sucrose 6-phosphate <=> beta-D-fructofuranose + alpha-D-glucose 6-phosphate(2-) in the intracellular. Sucrose 6-phosphate fructohydrolase (EC 3.2.1.26, 3.2.1.-), encoded by SaurJH9_2078.
- 2 H(+) + Sucrose 6-phosphate + Protein histidine <=> sucrose + Protein N(pi)-phospho-L-histidine in the intracellular. protein-Npi-phospho-L-histidine:sugar phosphotransferase (EC 2.7.1.69), encoded by SaurJH9_0177 or SaurJH9_2403.
- 2 H(+) + alpha,alpha-trehalose 6-phosphate(2-) + Protein histidine <=> alpha,alpha-trehalose + Protein N(pi)-phospho-L-histidine in the intracellular. R02780 (EC 2.7.1.69), encoded by SaurJH9_0495 or SaurJH9_1482.
- 2 H(+) + maltose 6'-phosphate(2-) + Protein histidine <=> maltose + Protein N(pi)-phospho-L-histidine in the intracellular. Protein-N(pai)-phosphohistidine:sugar N(pai)-phosphotransferase (EC 2.7.1.69), encoded by SaurJH9_0227 or SaurJH9_1482.
- maltose <=> D-glucopyranose + linear maltodextrin in the intracellular. 1,4-alpha-D-Glucan:1,4-alpha-D-glucan 4-alpha-D-glycosyltransferase (EC 2.4.1.25), encoded by SaurJH9_1564.
- H2O + alpha,alpha-trehalose 6-phosphate(2-) <=> D-glucopyranose + beta-D-glucose 6-phosphate(2-) in the intracellular. alpha,alpha-Trehalose-6-phosphate phosphoglucohydrolase (EC 3.2.1.122, 3.2.1.93), encoded by SaurJH9_0496.
- H2O + Cellulose <=> cellobiose + Cellulose in the intracellular. 1,4-(1,3;1,4)-beta-D-Glucan 4-glucanohydrolase (EC 3.2.1.4, 3.2.1.91), encoded by SaurJH9_2482.

Genes: SaurJH9_0962, SaurJH9_2766, SaurJH9_2517, SaurJH9_1605, SaurJH9_2524, SaurJH9_2077, SaurJH9_2078, SaurJH9_1564, SaurJH9_2482, SaurJH9_0177, SaurJH9_2403, SaurJH9_0496, SaurJH9_0495, SaurJH9_1482, SaurJH9_0227